Reactions with no subsystem in Saccharomyces cerevisiae S288C
Subsystem of Results_151006_Aerobic_0.25_iMM904_NADcorrected_1127_FTHFLm_g (tlawrence3/Tasmanian-Devil), a genome-scale metabolic model of Saccharomyces cerevisiae S288C. It holds 14 reactions and 18 genes.

1. R_ACACT1
   2 Acetyl_CoA → Acetoacetyl_CoA + Coenzyme_A  (cytosol)
   Genes: ERG10

2. R_ACCOACr
   Acetyl_CoA + ATP + Bicarbonate ⇌ ADP + H + Malonyl_CoA + Phosphate  (cytosol)
   Genes: ACC1

3. R_ALCD2if
   Ethanol + NAD+ → Acetaldehyde + H + Nicotinamide adenine dinucleotide reduced  (cytosol)
   Genes: ADH2

4. R_DHFRi
   7 8 Dihydrofolate + H + Nicotinamide adenine dinucleotide phosphate reduced → NADP+ + 5 6 7 8 Tetrahydrofolate  (cytosol)
   Genes: DFR1

5. R_G5SADr
   L Glutamate 5 semialdehyde ⇌ 1 Pyrroline 5 carboxylate + H2O + H  (cytosol)

6. R_GLUDyi
   2_Oxoglutarate + H + Nicotinamide adenine dinucleotide phosphate reduced + Ammonium → L_Glutamate + H2O + NADP+  (cytosol)
   Genes: GDH1 or GDH3

7. R_GTHO
   Oxidized_glutathione + H + Nicotinamide adenine dinucleotide phosphate reduced → 2 Reduced_glutathione + NADP+  (cytosol)
   Genes: (GLR1 and GRX2) or (GLR1 and GRX1) or (GLR1 and GRX3) or (GLR1 and GRX4)

8. R_HSDyi
   L Aspartate 4 semialdehyde + H + Nicotinamide adenine dinucleotide phosphate reduced → L_Homoserine + NADP+  (cytosol)
   Genes: HOM6

9. R_OCBTi
   Carbamoyl_phosphate + Ornithine → L_Citrulline + H + Phosphate  (cytosol)
   Genes: ARG3

10. R_PDHcm
   Dihydrolipoamide + NAD+ → H + Lipoamide + Nicotinamide adenine dinucleotide reduced  (mitochondrion)
   Genes: KGD1 and KGD2 and LPD1

11. R_PRMICIi
   1 5 Phosphoribosyl 5 5 phosphoribosylamino methylideneaminoimidazole 4 carboxamide → 5 5 phospho 1 deoxyribulos 1 ylamino methylideneamino 1 5 phosphoribosyl imidazole 4 carboxamide  (cytosol)
   Genes: HIS6

12. R_PSCVTi
   Phosphoenolpyruvate + Shikimate 5 phosphate → 5 O 1 Carboxyvinyl 3 phosphoshikimate + Phosphate  (cytosol)
   Genes: ARO1

13. R_SHK3D
   3_Dehydroshikimate + H + Nicotinamide adenine dinucleotide phosphate reduced → NADP+ + Shikimate  (cytosol)
   Genes: ARO1

14. R_TMPKr
   ATP + Thiamin_monophosphate ⇌ ADP + Thiamine_diphosphate  (cytosol)

Genes: ERG10, ACC1, ADH2, DFR1, GDH1, GDH3, GLR1, GRX2, GRX1, GRX3, GRX4, HOM6, ARG3, KGD1, KGD2, LPD1, HIS6, ARO1